Transport; Symbiosis in an organism or community that the file does not name
Subsystem of Model Exported from COBRA Toolbox (faepimnipa/GEMs_bacteria), a genome-scale metabolic model of an organism or community that the file does not name. It holds 3 reactions.

reaction | equation | compartment | EC | gene rule | PMID
r_0506 | fixedNH3 [cytosol] -> fixedNH3 [extracellular space] | several | - | - | -
r_0509 | Zn2+ [cytosol] <-> Zn2+ [extracellular space] | several | - | - | -
r_0511 | H2 [cytosol] -> H2 [extracellular space] | several | - | - | -